Nucleotide interconversion in Staphylococcus aureus M0676
Subsystem of AGORA2 Staphylococcus aureus M0676, a genome-scale metabolic model of Staphylococcus aureus M0676, version 2.01. It holds 67 reactions and 30 genes.

reaction | equation | compartment | EC | gene rule | PMID
23PDE2: 2,3-Cyclic UMP 3-nucleotidohydrolase | 2,3-cyclic UMP(1-) + H2O -> 3-UMP(2-) + H+ | cytosol | 3.1.4.16 | U35_RS04495 or U35_RS08505 | -
23PDE4: 2,3-Cyclic CMP 3-nucleotidohydrolase | 2,3-Cyclic CMP + H2O -> 3-cmp + H+ | cytosol | 3.1.4.16 | U35_RS08505 or U35_RS04495 | -
23PDE7: 2,3-Cyclic AMP 3-nucleotidohydrolase | 2,3-Cyclic AMP + H2O -> 3-AMP(2-) + H+ | cytosol | 3.1.4.16 | U35_RS04495 or U35_RS08505 | -
23PDE9: 2,3-Cyclic GMP 3-nucleotidohydrolase | 2,3-Cyclic GMP + H2O -> 3-GMP + H+ | cytosol | 3.1.4.16 | U35_RS08505 or U35_RS04495 | -
ADK1: Adenylate Kinase | AMP + ATP <-> 2 ADP | cytosol | 2.7.4.3 | 1158691.3.2122_17.peg | -
ADK2: adenylate kinase (Inorganic triphosphate) | AMP + triphosphate(5-) <-> ADP + Diphosphate | cytosol | 2.7.4.3 | U35_RS14765 | -
ADK3: Adentylate Kinase (GTP) | AMP + GTP <-> ADP + GDP | cytosol | 2.7.4.10, 2.7.4.4 | 1158691.3.2122_17.peg | -
ADNCYC: Adenylate Cyclase | ATP -> 3,5-cyclic AMP(1-) + Diphosphate | cytosol | 4.6.1.1 | U35_RS08405 or U35_RS08405 | -
ADPRDP: ADPribose Diphosphatase | ADPribose + H2O -> AMP + 2 H+ + alpha-D-Ribose 5-phosphate | cytosol | 3.6.1.13 | U35_RS11040 | -
BPNT: 3, 5-Bisphosphate Nucleotidase | H2O + adenosine 3,5-bismonophosphate(4-) -> AMP + phosphate | cytosol | 3.1.3.7, 3.1.3.97 | - | -
CYTDK1: ATPcytidine 5-Phosphotransferase | ATP + Cytidine -> ADP + CMP + H+ | cytosol | 2.7.1.213, 2.7.1.48 | U35_RS11585 | -
CYTDK2: cytidine kinase (GTP) | Cytidine + GTP -> CMP + GDP + H+ | cytosol | 2.7.1.213, 2.7.1.48 | U35_RS11585 | -
CYTK1: Cytidylate Kinase (CMP) | ATP + CMP <-> ADP + CDP | cytosol | 2.7.4.14, 2.7.4.25 | U35_RS10935 | -
ADK5: adenylate kinase (CTP) | AMP + CTP <-> ADP + CDP | cytosol | - | 1158691.3.2122_17.peg | -
NDPK3: Nucleoside-Diphosphate Kinase (ATP:CDP) | ATP + CDP <-> ADP + CTP | cytosol | 2.7.4.6 | U35_RS10895 | -
RNTR3: ribonucleoside-triphosphate reductase (CTP) | CTP + Reduced thioredoxin -> dCTP + H2O + Oxidized thioredoxin | cytosol | 1.17.4.2 | U35_RS16675 | -
ADK8: adenylate kinase (dCTP) | AMP + dCTP <-> ADP + dCDP | cytosol | - | 1158691.3.2122_17.peg | -
CYTK2: Cytidylate Kinase (dCMP) | ATP + dCMP <-> ADP + dCDP | cytosol | 2.7.4.13, 2.7.4.14, 2.7.4.25 | U35_RS10935 | -
NDPK7: Nucleoside-Diphosphate Kinase (ATP:dCDP) | ATP + dCDP <-> ADP + dCTP | cytosol | 2.7.4.6 | U35_RS10895 | -
RNDR3: Ribonucleoside-Diphosphate Reductase (CDP) | CDP + Reduced thioredoxin -> dCDP + H2O + Oxidized thioredoxin | cytosol | 1.17.4.1 | U35_RS07530 and U35_RS07525 and U35_RS07535 | -
DURIK1: Deoxyuridine Kinase (ATP:Deoxyuridine) | ATP + Deoxyuridine -> ADP + dUMP + H+ | cytosol | 2.7.1.145, 2.7.1.21 | U35_RS14225 | -
TMDS: Thymidylate Synthase | dUMP + 5,10-Methylenetetrahydrofolate -> 7,8-Dihydrofolate + dTMP | cytosol | 2.1.1.45 | 1158691.3.1333_20.peg | -
DTMPK: DTMP Kinase | ATP + dTMP -> ADP + dTDP | cytosol | 2.7.4.12, 2.7.4.13, 2.7.4.9 | U35_RS06235 | -
ADK10: adenylate kinase (dTTP) | AMP + dTTP <-> ADP + dTDP | cytosol | - | 1158691.3.2122_17.peg | -
NDPK4: Nucleoside-Diphosphate Kinase (ATP:dTDP) | ATP + dTDP <-> ADP + dTTP | cytosol | 2.7.4.6 | U35_RS10895 | -
DURIPP: Deoxyuridine Phosphorylase | Deoxyuridine + phosphate <-> 2-Deoxy-D-ribose 1-phosphate + uracil | cytosol | 2.4.2.1, 2.4.2.2, 2.4.2.3, 2.4.2.4 | (U35_RS04450 or U35_RS14320) or U35_RS14310 | -
INSH: Inosine hydrolase | H2O + Inosine -> Hypoxanthine + D-ribose | cytosol | 3.2.2.8 | U35_RS04970 | -
NDPK1: Nucleoside-Diphosphate Kinase (ATP:GDP) | ATP + GDP <-> ADP + GTP | cytosol | 2.7.4.6 | U35_RS10895 | -
NDPK2: Nucleoside-Diphosphate Kinase (ATP:UDP) | ATP + UDP <-> ADP + UTP | cytosol | 2.7.4.6 | 1158691.3.1374_16.peg | -
CTPS1: CTP Synthase (NH3) | ATP + Ammonium + UTP -> ADP + CTP + 2 H+ + phosphate | cytosol | 6.3.4.2 | U35_RS14265 | -
CYTDK4: UTPcytidine 5-phosphotransferase | Cytidine + UTP -> CMP + H+ + UDP | cytosol | 2.7.1.48 | U35_RS11585 | -
RNTR4: ribonucleoside-triphosphate reductase (UTP) | Reduced thioredoxin + UTP -> dUTP + H2O + Oxidized thioredoxin | cytosol | 1.17.4.2 | U35_RS16675 | -
ADK11: adenylate kinase (dUTP) | AMP + dUTP <-> ADP + dUDP | cytosol | - | 1158691.3.2122_17.peg | -
NDPK6: Nucleoside-Diphosphate Kinase (ATP:dUDP) | ATP + dUDP <-> ADP + dUTP | cytosol | 2.7.4.6 | U35_RS10895 | -
UTPATPT: Uridine triphosphate:AMP phosphotransferase | AMP + UTP <-> ADP + UDP | cytosol | 2.7.4.10 | 1158691.3.2122_17.peg | -
NTD7: 5-Nucleotidase (AMP) | AMP + H2O -> Adenosine + phosphate | cytosol | 3.1.3.5 | U35_RS17275 | -
PUNP1: Purine-Nucleoside Phosphorylase (Adenosine) | Adenosine + phosphate <-> Adenine + alpha-D-Ribose 1-phosphate | cytosol | 2.4.2.1 | U35_RS14320 or U35_RS04450 | -
PUNP7: Purine-Nucleoside Phosphorylase (Xanthosine) | phosphate + xanthosine <-> alpha-D-Ribose 1-phosphate + Xanthine | cytosol | 2.4.2.-, 2.4.2.1 | U35_RS14320 or U35_RS04450 | -
RNDR1: Ribonucleoside-Diphosphate Reductase (ADP) | ADP + Reduced thioredoxin -> dADP + H2O + Oxidized thioredoxin | cytosol | 1.17.4.1 | U35_RS07525 and U35_RS07535 and U35_RS07530 | -
ADK7: adenylate kinase (dATP) | AMP + dATP <-> ADP + dADP | cytosol | - | 1158691.3.2122_17.peg | -
GK2: guanylate kinase (GMPdATP) | dATP + GMP <-> dADP + GDP | cytosol | 2.7.4.8 | U35_RS09620 | -
NDPK8: Nucleoside-Diphosphate Kinase (ATP:dADP) | ATP + dADP <-> ADP + dATP | cytosol | 2.7.4.6 | U35_RS10895 | -
r0345: ATP:AMP Phosphotransferase Ec:2.7.4.11 | ATP + dAMP(2-) <-> ADP + dADP | cytosol | 2.7.4.11 | U35_RS14765 | -
RNDR2: Ribonucleoside-Diphosphate Reductase (GDP) | GDP + Reduced thioredoxin -> dGDP + H2O + Oxidized thioredoxin | cytosol | 1.17.4.1 | U35_RS07525 and U35_RS07535 and U35_RS07530 | -
ADK9: adenylate kinase (dGTP) | AMP + dGTP <-> ADP + dGDP | cytosol | - | 1158691.3.2122_17.peg | -
DGK1: Deoxyguanylate Kinase (dGMP:ATP) | ATP + dGMP <-> ADP + dGDP | cytosol | 2.7.4.12, 2.7.4.13, 2.7.4.8 | U35_RS09620 | -
NDPK5: Nucleoside-Diphosphate Kinase (ATP:dGDP) | ATP + dGDP <-> ADP + dGTP | cytosol | 2.7.4.6 | U35_RS10895 | -
RNDR4: Ribonucleoside-Diphosphate Reductase (UDP) | Reduced thioredoxin + UDP -> dUDP + H2O + Oxidized thioredoxin | cytosol | 1.17.4.1 | U35_RS07530 and U35_RS07525 and U35_RS07535 | -
RNTR1: ribonucleoside-triphosphate reductase (ATP) | ATP + Reduced thioredoxin -> dATP + H2O + Oxidized thioredoxin | cytosol | 1.17.4.2 | U35_RS16675 | -
RNTR2: ribonucleoside-triphosphate reductase (GTP) | GTP + Reduced thioredoxin -> dGTP + H2O + Oxidized thioredoxin | cytosol | 1.17.4.2 | U35_RS16675 | -
TMDK1: Thymidine Kinase (ATP:Thymidine) | ATP + Thymidine -> ADP + dTMP + H+ | cytosol | 2.7.1.145, 2.7.1.21 | U35_RS14225 | -
URIDK1: uridylate kinase (UMP) | ATP + UMP -> ADP + UDP | cytosol | 2.7.4.22 | - | -
ADSS: Adenylosuccinate Synthase | L-aspartate + GTP + IMP -> N6-(1,2-Dicarboxyethyl)-AMP + GDP + 2 H+ + phosphate | cytosol | 6.3.4.4 | 1158691.3.2617.peg | -
CYTDK3: ITPcytidine 5-phosphotransferase | Cytidine + ITP(3-) -> CMP + H+ + IDP(3-) | cytosol | 2.7.4.14 | U35_RS10935 | -
NDPK9: Nucleoside-Diphosphate Kinase (ATP:IDP) | ATP + IDP(3-) <-> ADP + ITP(3-) | cytosol | 2.7.4.6 | U35_RS10895 | -
DADNK: Deoxyadenosine Kinase | ATP + 2-deoxyadenosine -> ADP + dAMP(2-) + H+ | cytosol | 2.7.1.145, 2.7.1.74, 2.7.1.76 | (U35_RS06675 or U35_RS06670) and (U35_RS06670 or U35_RS06675) | -
NTD6: 5-Nucleotidase (dAMP) | dAMP(2-) + H2O -> 2-deoxyadenosine + phosphate | cytosol | 3.1.3.5, 3.1.3.89 | U35_RS17275 | -
GK1: Guanylate Kinase (GMP:ATP) | ATP + GMP <-> ADP + GDP | cytosol | 2.7.4.8 | U35_RS09620 | -
GMPR: GMP Reductase | GMP + 2 H+ + NADPH -> IMP + NADP+ + Ammonium | cytosol | 1.7.1.7 | 1158691.3.1246.peg | -
IMPD: IMP Dehydrogenase | H2O + IMP + NAD+ -> H+ + NADH + Xanthosine 5-phosphate | cytosol | 1.1.1.205 | 1158691.3.336_21.peg | -
GMPS2: GMP Synthase | ATP + L-glutamine + H2O + Xanthosine 5-phosphate -> AMP + L-glutamate + GMP + 2 H+ + Diphosphate | cytosol | 6.3.5.2 | 1158691.3.335_17.peg | -
NTD9: 5-Nucleotidase (GMP) | GMP + H2O -> Guanosine + phosphate | cytosol | 3.1.3.5 | U35_RS17275 | -
GNNUC: Guanosine ribohydrolase | Guanosine + H2O -> Guanine + D-ribose | cytosol | 3.2.2.1 | U35_RS04970 | -
NTD10: 5-Nucleotidase (XMP) | H2O + Xanthosine 5-phosphate -> phosphate + xanthosine | cytosol | 3.1.3.5 | U35_RS17275 | -
XTSNH: Xanthosine hydrolase | H2O + xanthosine -> D-ribose + Xanthine | cytosol | 3.2.2.8 | U35_RS04970 | -
NTD8: 5-Nucleotidase (dGMP) | dGMP + H2O -> Deoxyguanosine + phosphate | cytosol | 3.1.3.5, 3.1.3.89 | U35_RS17275 | -
r0456: ATP:Deoxyguanosine 5-Phosphotransferase | ATP + Deoxyguanosine -> ADP + dGMP + H+ | cytosol | 2.7.1.113 | (U35_RS06670 or U35_RS06675) and (U35_RS06670 or U35_RS06675) | -

Genes: U35_RS04495, U35_RS08505, 1158691.3.2122_17.peg, U35_RS14765, U35_RS08405, U35_RS11040, 1158691.3.2617.peg, U35_RS14265, U35_RS11585, U35_RS10935, U35_RS06675, U35_RS06670, U35_RS09620, U35_RS06235, U35_RS14225, U35_RS04450, U35_RS14320, U35_RS14310, 1158691.3.1246.peg, 1158691.3.335_17.peg, U35_RS04970, 1158691.3.336_21.peg, U35_RS10895, 1158691.3.1374_16.peg, U35_RS17275, U35_RS07525, U35_RS07535, U35_RS07530, U35_RS16675, 1158691.3.1333_20.peg